AGORA2 Enterococcus faecium VAN 327: Terpenoid backbone biosynthesis
Organism: Enterococcus faecium VAN 327
12 reactions and 4 genes.

reaction | equation | compartment | EC | gene rule | PMID
DXPS: 1-deoxy-D-xylulose 5-phosphate synthase | Glyceraldehyde 3-phosphate + H+ + Pyruvate → CO2 + 1-deoxy-D-xylulose 5-phosphate | cytosol | 4.1.3.37 | 1169279.3.1357.peg | -
DXPRIi: 1-deoxy-D-xylulose reductoisomerase | 1-deoxy-D-xylulose 5-phosphate + H+ + NADPH → 2-C-methyl-D-erythritol 4-phosphate + NADP+ | cytosol | 1.1.1.267 | - | -
MEPCT: 2-C-methyl-D-erythritol 4-phosphate cytidylyltransferase | 2-C-methyl-D-erythritol 4-phosphate + CTP + H+ → 4-(cytidine 5-diphospho)-2-C-methyl-D-erythritol + Diphosphate | cytosol | 2.7.7.60 | - | -
CDPMEK: 4-(cytidine 5-diphospho)-2-C-methyl-D-erythritol kinase | 4-(cytidine 5-diphospho)-2-C-methyl-D-erythritol + ATP → 2-phospho-4-(cytidine 5-diphospho)-2-C-methyl-D-erythritol + ADP + H+ | cytosol | 2.7.1.148 | WQ1_RS12080 | -
MECDPS: 2-C-methyl-D-erythritol 2,4-cyclodiphosphate synthase | 2-phospho-4-(cytidine 5-diphospho)-2-C-methyl-D-erythritol → 2-C-methyl-D-erythritol 2,4-cyclodiphosphate + CMP | cytosol | 4.6.1.12 | - | -
MECDPDH2: 2C-methyl-D-erythritol 2,4 cyclodiphosphate dehydratase | 2-C-methyl-D-erythritol 2,4-cyclodiphosphate + NADH → 1-hydroxy-2-methyl-2-(E)-butenyl 4-diphosphate + H2O + NAD+ | cytosol | 1.17.7.1 | - | -
DMPPS: 1-hydroxy-2-methyl-2-(E)-butenyl 4-diphosphate reductase (dmpp) | 1-hydroxy-2-methyl-2-(E)-butenyl 4-diphosphate + H+ + NADH → Dimethylallyl diphosphate + H2O + NAD+ | cytosol | 1.17.1.2 | - | -
GGTT: geranylgeranyltranstransferase | 2-trans,6-trans,10-trans-geranylgeranyl diphosphate(3-) + Isopentenyl diphosphate → all-trans-Pentaprenyl diphosphate + Diphosphate | cytosol | 2.5.1.81 | WQ1_RS12500 or WQ1_RS12505 | -
PPTT: trans-pentaprenyltranstransferase | Isopentenyl diphosphate + all-trans-Pentaprenyl diphosphate → all-trans-Hexaprenyl diphosphate + Diphosphate | cytosol | 2.5.1.90 | WQ1_RS12500 or WQ1_RS12505 | -
HEXTT: trans-hexaprenyltranstransferase | all-trans-Hexaprenyl diphosphate + Isopentenyl diphosphate → all-trans-Heptaprenyl diphosphate + Diphosphate | cytosol | 2.5.1.30 | WQ1_RS12505 and WQ1_RS12500 | -
HETT: all-trans-Heptaprenyltransferase | all-trans-Heptaprenyl diphosphate + Isopentenyl diphosphate → all-trans-Octaprenyl diphosphate + Diphosphate | cytosol | 2.5.1.90 | - | -
PREN: prenyl transferase | Farnesyl diphosphate + 4 Isopentenyl diphosphate → all-trans-Heptaprenyl diphosphate + 4 Diphosphate | cytosol | 2.5.1.30 | - | -